Mannan Metabolism in an organism or community that the file does not name
Subsystem of carve_gram_Btheta (inestm28/BioinformaticsDissertation2022), a genome-scale metabolic model of an organism or community that the file does not name. It holds 3 reactions and 1 gene.
The model file names no subsystems; reactions are grouped by the subsystem or pathway that their identifiers have in BiGG, VMH, KEGG or MetaCyc, so a group may be only a fragment of its pathway.

1. Mannase
   H2O + Mannotetraose → D-Mannose + Mannotriose (beta-1,4)  (cytosol)
   Genes: WP_011107276.1

2. Mannase
   H2O + Mannotriose (beta-1,4) → D-Mannose + Mannobiose (beta-1,4)  (cytosol)
   Genes: WP_011107276.1

3. Mannase
   H2O + Mannobiose (beta-1,4) → 2 D-Mannose  (cytosol)
   Genes: WP_011107276.1